AGORA2 Pseudomonas aeruginosa 213BR: Taurine and hypotaurine metabolism
Organism: Pseudomonas aeruginosa 213BR
3 reactions and 4 genes.
Reactions are grouped by the subsystem they have in other AGORA2 strains.

1. 3-Sulfoalanine Carboxy-Lyase, EC 4.1.1.15, 4.1.1.29
   L-cysteate(1-) + H+ => CO2 + Taurine  (cytoplasm)
   Genes: WP_003095365.1
   Rhea 25224; KEGG R01682; MetaNetX MNXR101032

2. L-arginine:taurine amidinotransferase
   L-arginine + Taurine <=> Ornithine + Taurocyamine  (cytoplasm)
   Genes: IAK_RS0116525 or WP_003090868.1

3. Hypotaurine:NAD+ Oxidoreductase
   H2O + Hypotaurine + NAD+ <=> H+ + NADH + Taurine  (cytoplasm)
   Genes: WP_003160153.1
   MetaNetX MNXR105333

Genes: WP_003095365.1, IAK_RS0116525, WP_003090868.1, WP_003160153.1